Drug metabolism in Rothia mucilaginosa DY 18
Subsystem of AGORA2 Rothia mucilaginosa DY 18, a genome-scale metabolic model of Rothia mucilaginosa DY 18, version 2.01. It holds 3 reactions and 2 genes.

reaction | equation | compartment | EC | gene rule | PMID
Chloramphenicol Microbiota nitroreduction | Chloramphenicol + H+ + NADPH ⇌ H2O + NADP+ + Nitrosochloramphenicol | cytosol | - | 680646.3.1514.peg or 680646.3.83.peg | -
Clonazepam Microbiota nitroreduction | Clonazepam + 3 H+ + 3 NADPH ⇌ 7-Aminoclonazepam + 2 H2O + 3 NADP+ | cytosol | - | 680646.3.1514.peg or 680646.3.83.peg | -
Nitrazepam Microbiota nitroreduction | 3 H+ + 3 NADPH + Nitrazepam, Benzalin, Neozepam ⇌ 7-Amino Nitrozepam + 2 H2O + 3 NADP+ | cytosol | - | 680646.3.1514.peg or 680646.3.83.peg | -